Published model iJO1366: Glutamate metabolism
Organism: Escherichia coli str. K-12 substr. MG1655
6 reactions and 11 genes.
The model file names no subsystems; reactions are grouped by the subsystem or pathway that their identifiers have in BiGG, VMH, KEGG or MetaCyc, so a group may be only a fragment of its pathway.

reaction | equation | compartment | EC | gene rule | PMID
glutaminase | L-Glutamine + H2O => L-Glutamate + Ammonium | periplasm | 1.4.1.13, 1.4.7.1, 3.5.1.2 | ansB | -
glutamine synthetase | ATP + L-Glutamate + Ammonium => ADP + L-Glutamine + H+ + Phosphate | cytoplasm | 6.3.1.2 | glnA or puuA | -
glutaminase | L-Glutamine + H2O => L-Glutamate + Ammonium | cytoplasm | 1.4.1.13, 1.4.7.1, 3.5.1.2 | pabB or glsA or glsB | -
Glutamate Decarboxylase | L-Glutamate + H+ => 4-Aminobutanoate + CO2 | cytoplasm | 4.1.1.15 | gadA or gadB | -
glutamate dehydrogenase (NADP) | L-Glutamate + H2O + NADP+ <=> 2-Oxoglutarate + H+ + NADPH + Ammonium | cytoplasm | 1.4.1.13, 1.4.1.3, 1.4.1.4 | gdhA | -
glutamate synthase (NADPH) | 2-Oxoglutarate + L-Glutamine + H+ + NADPH => 2 L-Glutamate + NADP+ | cytoplasm | 1.4.1.13 | gltB and gltD | -